One subsystem of Lactobacillus plantarum strain P62 (Tjmoutinho/Lactobacillus), a genome-scale metabolic model of Lactiplantibacillus plantarum: 17 reactions and 4 genes.
The model file names no subsystems; reactions are grouped by the subsystem or pathway that their identifiers have in BiGG, VMH, KEGG or MetaCyc, so a group may be only a fragment of its pathway.

1. L-Glutamate:tRNA(Glu) ligase (AMP-forming), EC 6.1.1.17, 6.1.1.24
   ATP + L-Glutamate + tRNA-Glu -> PPi + AMP + H+ + L-Glutamyl-tRNA-Glu  (cytosol)
   Genes: 1590_._331_._peg_._1976

2. precorrin-8X methylmutase, EC 5.4.1.2, 5.4.99.60
   2 H+ + Cobalt-precorrin 8 <-> Cobyrinate  (cytosol)
   Genes: 1590_._331_._peg_._1475

3. Precorrin 8X 11,12-methylmutase, EC 5.4.1.2, 5.4.99.61
   3 H+ + Precorrin 8 <-> Hydrogenobyrinate  (cytosol)
   Genes: 1590_._331_._peg_._1475

4. protoheme ferro-lyase (protoporphyrin-forming), EC 4.99.1.1
   Protoporphyrin + Fe2+ <-> Heme + 2 H+  (cytosol)
   Genes: 1590_._331_._peg_._3104

5. ATP:cobinamide Cobeta-adenosyltransferase, EC 2.5.1.17
   ATP + H+ + Cobinamide -> Triphosphate + Adenosyl cobinamide  (cytosol)

6. Adenosyl cobinamide kinase, EC 2.7.1.156
   ATP + Adenosyl cobinamide <-> ADP + H+ + Adenosyl cobinamide phosphate  (cytosol)
   Genes: 1590_._331_._peg_._296

7. rxn04413, EC 2.7.1.156
   GTP + Adenosyl cobinamide <-> GDP + H+ + Adenosyl cobinamide phosphate  (cytosol)
   Genes: 1590_._331_._peg_._296

8. Adenosyl cobinamide phosphate guanyltransferase, EC 2.7.7.62
   GTP + Adenosyl cobinamide phosphate -> PPi + H+ + Adenosylcobinamide-GDP  (cytosol)

9. Adenosylcobalamin 5'-phosphate synthase, EC 2.7.8.26
   alpha-Ribazole + Adenosylcobinamide-GDP -> H+ + GMP + Calomide  (cytosol)

10. Nicotinate-nucleotide:dimethylbenzimidazole phospho-D-ribosyltransferase, EC 2.4.2.21
   Nicotinate ribonucleotide + Dimethylbenzimidazole -> H+ + Niacin + alpha-Ribazole 5'-phosphate  (cytosol)

11. alpha-ribazole 5-phosphate phosphatase, EC 3.1.3.73
   H2O + alpha-Ribazole 5'-phosphate -> Phosphate + alpha-Ribazole  (cytosol)

12. Protoporphyrinogen-IX:oxygen oxidoreductase, EC 1.3.3.4
   6 H2O + 2 Protoporphyrin -> 3 O2 + 2 ProtoporphyrinogenIX  (cytosol)

13. Coproporphyrinogen:oxygen oxidoreductase(decarboxylating), EC 1.3.3.3
   2 H2O + 2 CO2 + ProtoporphyrinogenIX -> O2 + 2 H+ + CoproporphyrinogenIII  (cytosol)

14. Uroporphyrinogen-III carboxy-lyase, EC 4.1.1.37
   4 CO2 + CoproporphyrinogenIII -> 4 H+ + UroporphyrinogenIII  (cytosol)

15. S-Adenosyl-L-methionine:uroporphyrin-III C-methyltransferase, EC 2.1.1.107
   2 S-Adenosyl-L-methionine + UroporphyrinogenIII -> 2 S-Adenosyl-homocysteine + H+ + Precorrin 2  (cytosol)

16. S-Adenosyl-L-methionine:uroporphyrin-III C-methyltransferase, EC 1.3.1.76
   NAD + Precorrin 2 -> NADH + 2 H+ + Sirohydrochlorin  (cytosol)

17. S-Adenosyl-L-methionine:uroporphyrin-III C-methyltransferase, EC 4.99.1.4
   Sirohydrochlorin + Fe2+ -> 2 H+ + Siroheme  (cytosol)

Genes: 1590_._331_._peg_._1976, 1590_._331_._peg_._296, 1590_._331_._peg_._1475, 1590_._331_._peg_._3104

Subsystem: Porphyrin and chlorophyll metabolism